Glutamicibacter_sp_S1_bc1_testmultiplegenomes (TheMEMOLab/SalmonMicrobialGenomeAtlas_SMGA): Valine, leucine and isoleucine biosynthesis
Organism: an organism or community that the file does not name
11 reactions and 12 genes.
The model file names no subsystems; reactions are grouped by the subsystem or pathway that their identifiers have in BiGG, VMH, KEGG or MetaCyc, so a group may be only a fragment of its pathway.

reaction | equation | compartment | EC | gene rule | PMID
2R 3S 3 methylmalate NAD plus oxidoreductase | CO2 + Nicotinamide adenine dinucleotide - reduced + 2-Oxobutanoate <=> Nicotinamide adenine dinucleotide + D-erythro-3-Methylmalate | cytosol | 1.1.1.85 | Glutamicibacter_sp._S1_bc1__testmultiplegenomes.RAST.CDS.3427 or Glutamicibacter_sp._S1_bc1__testmultiplegenomes.RAST.CDS.1436 or Glutamicibacter_sp._S1_bc1__testmultiplegenomes.RAST.CDS.3552 | -
L Valine pyruvate aminotransferase | Pyruvate + L-Valine <=> L-Alanine + 3-Methyl-2-oxobutanoate | cytosol | 2.6.1.66 | Glutamicibacter_sp._S1_bc1__testmultiplegenomes.RAST.CDS.1407 | -
acetyl CoA 3 methyl 2 oxobutanoate C acetyltransferase thioester hydrolysing carboxymethyl forming | H2O + Acetyl-CoA + 3-Methyl-2-oxobutanoate => H+ + Coenzyme A + 3-Carboxy-3-hydroxy-4-methylpentanoate | cytosol | 2.3.3.13, 4.1.3.12 | Glutamicibacter_sp._S1_bc1__testmultiplegenomes.RAST.CDS.33 | -
2 Isopropylmalate hydro lyase | 3-Carboxy-3-hydroxy-4-methylpentanoate <=> H2O + 2-Isopropylmaleate | cytosol | 4.2.1.33 | Glutamicibacter_sp._S1_bc1__testmultiplegenomes.RAST.CDS.3561 or (Glutamicibacter_sp._S1_bc1__testmultiplegenomes.RAST.CDS.3561 and Glutamicibacter_sp._S1_bc1__testmultiplegenomes.RAST.CDS.3560) or Glutamicibacter_sp._S1_bc1__testmultiplegenomes.RAST.CDS.3560 | -
3 Isopropylmalate hydro lyase | 3-Carboxy-2-hydroxy-4-methylpentanoate <=> H2O + 2-Isopropylmaleate | cytosol | 4.2.1.33 | Glutamicibacter_sp._S1_bc1__testmultiplegenomes.RAST.CDS.3561 or (Glutamicibacter_sp._S1_bc1__testmultiplegenomes.RAST.CDS.3561 and Glutamicibacter_sp._S1_bc1__testmultiplegenomes.RAST.CDS.3560) or Glutamicibacter_sp._S1_bc1__testmultiplegenomes.RAST.CDS.3560 | -
3 Isopropylmalate NAD plus oxidoreductase | Nicotinamide adenine dinucleotide + 3-Carboxy-2-hydroxy-4-methylpentanoate <=> H+ + Nicotinamide adenine dinucleotide - reduced + 3-Carboxy-4-methyl-2-oxopentanoate | cytosol | 1.1.1.85 | Glutamicibacter_sp._S1_bc1__testmultiplegenomes.RAST.CDS.1436 or Glutamicibacter_sp._S1_bc1__testmultiplegenomes.RAST.CDS.3552 or Glutamicibacter_sp._S1_bc1__testmultiplegenomes.RAST.CDS.3427 | -
R01652 | H+ + 3-Carboxy-4-methyl-2-oxopentanoate => CO2 + 4-Methyl-2-oxopentanoate | cytosol | - | unknown gene | -
2 3 Dihydroxy 3 methylbutanoate NADP plus oxidoreductase isomerizing | Nicotinamide adenine dinucleotide phosphate + (R)-2,3-Dihydroxy-3-methylbutanoate <=> H+ + Nicotinamide adenine dinucleotide phosphate - reduced + 2-Oxo-3-hydroxyisovalerate | cytosol | 1.1.1.86 | Glutamicibacter_sp._S1_bc1__testmultiplegenomes.RAST.CDS.3505 or Glutamicibacter_sp._S1_bc1__testmultiplegenomes.RAST.CDS.3506 | -
2 3 Dihydroxy 3 methylpentanoate NADP plus oxidoreductase isomerizing | Nicotinamide adenine dinucleotide phosphate + (R)-2,3-Dihydroxy-3-methylpentanoate <=> H+ + Nicotinamide adenine dinucleotide phosphate - reduced + (R)-3-Hydroxy-3-methyl-2-oxopentanoate | cytosol | 1.1.1.86 | Glutamicibacter_sp._S1_bc1__testmultiplegenomes.RAST.CDS.3506 or Glutamicibacter_sp._S1_bc1__testmultiplegenomes.RAST.CDS.3505 | -
2 3 Dihydroxy 3 methylpentanoate hydro lyase | (R)-2,3-Dihydroxy-3-methylpentanoate => H2O + (S)-3-Methyl-2-oxopentanoate | cytosol | 4.2.1.9 | Glutamicibacter_sp._S1_bc1__testmultiplegenomes.RAST.CDS.3454 | -
pyruvate 2 oxobutanoate acetaldehydetransferase decarboxylating | H+ + Pyruvate + 2-Oxobutanoate => CO2 + (S)-2-Aceto-2-hydroxybutanoate | cytosol | 2.2.1.6 | Glutamicibacter_sp._S1_bc1__testmultiplegenomes.RAST.CDS.3503 or Glutamicibacter_sp._S1_bc1__testmultiplegenomes.RAST.CDS.3504 | -

Genes: Glutamicibacter_sp._S1_bc1__testmultiplegenomes.RAST.CDS.3427, Glutamicibacter_sp._S1_bc1__testmultiplegenomes.RAST.CDS.1436, Glutamicibacter_sp._S1_bc1__testmultiplegenomes.RAST.CDS.3552, Glutamicibacter_sp._S1_bc1__testmultiplegenomes.RAST.CDS.33, Glutamicibacter_sp._S1_bc1__testmultiplegenomes.RAST.CDS.1407, Glutamicibacter_sp._S1_bc1__testmultiplegenomes.RAST.CDS.3561, Glutamicibacter_sp._S1_bc1__testmultiplegenomes.RAST.CDS.3560, Glutamicibacter_sp._S1_bc1__testmultiplegenomes.RAST.CDS.3505, Glutamicibacter_sp._S1_bc1__testmultiplegenomes.RAST.CDS.3506, Glutamicibacter_sp._S1_bc1__testmultiplegenomes.RAST.CDS.3454, Glutamicibacter_sp._S1_bc1__testmultiplegenomes.RAST.CDS.3503, Glutamicibacter_sp._S1_bc1__testmultiplegenomes.RAST.CDS.3504